Alanine, aspartate and glutamate metabolism in Saprospira grandis str. Lewin
Subsystem of KBase model GCF_000250635.1, a genome-scale metabolic model of Saprospira grandis str. Lewin. It holds 14 reactions and 39 genes.
The model file names no subsystems; reactions are grouped by the subsystem or pathway that their identifiers have in BiGG, VMH, KEGG or MetaCyc, so a group may be only a fragment of its pathway.

reaction | equation | compartment | EC | gene rule | PMID
rxn00262_c0: L-Aspartic acid:oxygen oxidoreductase (deaminating) | H2O + O2 + L-Aspartate -> NH3 + H2O2 + Oxaloacetate | cytosol | 1.4.3.16, 1.4.3.2 | SGRA_RS15295 | -
rxn00260_c0: L-Aspartate:2-oxoglutarate aminotransferase | 2-Oxoglutarate + L-Aspartate <-> L-Glutamate + Oxaloacetate | cytosol | 2.6.1.1 | SGRA_RS20155 and SGRA_RS15085 and SGRA_RS20905 and SGRA_RS16185 and SGRA_RS20170 and SGRA_RS12685 and SGRA_RS20960 and SGRA_RS02345 and SGRA_RS19690 and SGRA_RS09105 and SGRA_RS15715 and SGRA_RS20145 and SGRA_RS20540 and SGRA_RS19805 and SGRA_RS20520 and SGRA_RS11890 and SGRA_RS20510 and SGRA_RS05740 and SGRA_RS19755 and SGRA_RS19675 and SGRA_RS08870 and SGRA_RS11045 and SGRA_RS06165 and SGRA_RS17160 and SGRA_RS20670 and SGRA_RS15305 and SGRA_RS20935 and SGRA_RS20120 | -
rxn00555_c0: L-glutamine:D-fructose-6-phosphate isomerase (deaminating) | L-Glutamine + D-fructose-6-phosphate <-> L-Glutamate + D-Glucosamine phosphate | cytosol | 2.6.1.16 | SGRA_RS10375 | -
rxn00503_c0: (S)-1-pyrroline-5-carboxylate:NAD+ oxidoreductase | 2 H2O + NAD + 1-Pyrroline-5-carboxylate <-> NADH + L-Glutamate + H+ | cytosol | 1.5.1.12 | SGRA_RS16055 | -
rxn00182_c0: L-Glutamate:NAD+ oxidoreductase (deaminating) | H2O + NAD + L-Glutamate <-> NADH + NH3 + 2-Oxoglutarate + H+ | cytosol | 1.4.1.2, 1.4.1.3, 1.4.1.4 | SGRA_RS13300 | -
rxn00184_c0: L-Glutamate:NADP+ oxidoreductase (deaminating) | H2O + NADP + L-Glutamate <-> NADPH + NH3 + 2-Oxoglutarate + H+ | cytosol | 1.4.1.3, 1.4.1.4 | SGRA_RS13300 | -
rxn00187_c0: L-Glutamate:ammonia ligase (ADP-forming) | ATP + NH3 + L-Glutamate -> ADP + Phosphate + L-Glutamine + H+ | cytosol | 6.3.1.2 | SGRA_RS02470 | -
rxn00416_c0: L-aspartate:L-glutamine amido-ligase (AMP-forming) | H2O + ATP + L-Aspartate + L-Glutamine -> PPi + AMP + L-Glutamate + 2 H+ + L-Asparagine | cytosol | 6.3.5.4 | SGRA_RS18500 and SGRA_RS10405 | -
rxn00189_c0: L-Glutamine amidohydrolase | H2O + L-Glutamine -> NH3 + L-Glutamate | cytosol | 3.5.1.2, 3.5.1.38, 6.3.5.4 | SGRA_RS15310 | -
rxn00508_c0: Succinate-semialdehyde:NAD+ oxidoreductase | H2O + NAD + 4-Oxobutanoate -> NADH + Succinate + 2 H+ | cytosol | 1.2.1.16, 1.2.1.24 | SGRA_RS03955 | -
rxn00278_c0: L-Alanine:NAD+ oxidoreductase (deaminating) | H2O + NAD + L-Alanine <-> NADH + NH3 + Pyruvate + H+ | cytosol | 1.4.1.1 | SGRA_RS08765 | -
rxn01434_c0: L-Citrulline:L-aspartate ligase (AMP-forming) | ATP + L-Aspartate + Citrulline -> PPi + AMP + 2 H+ + L-Argininosuccinate | cytosol | 6.3.4.5 | - | -
rxn00802_c0: 2-(Nomega-L-arginino)succinate arginine-lyase (fumarate-forming) | L-Argininosuccinate <-> L-Arginine + Fumarate | cytosol | 4.3.2.1 | SGRA_RS15110 | -
rxn00341_c0: N-Carbamoyl-L-aspartate amidohydrolase | CO2 + NH3 + L-Aspartate -> H2O + 2 H+ + N-Carbamoyl-L-aspartate | cytosol | 3.5.1.7 | - | -